Path2Models BMID000000140549: alpha-Linolenic acid metabolism
Organism: Shewanella frigidimarina (strain NCIMB 400)
11 reactions and 14 genes.
The model assigns no subsystems; reactions are grouped by the KEGG pathway of their KEGG reaction, so a group may be only a fragment of its pathway. Arrows are two-way because the pipeline did not curate directions.

reaction | equation | compartment | EC | gene rule | PMID
R07899 | CoA + OPC4-3-ketoacyl-CoA ⇌ acetyl-CoA(4-) + jasmonoyl-CoA | intracellular | 2.3.1.16 | fadA [Sfri_0012] or fadI [Sfri_2677] or MetaCyc_GIXS_12_MONOMER or MetaCyc_GIXS_2774_MONOMER | -
R07895 | CoA + OPC6-3-ketoacyl-CoA ⇌ acetyl-CoA(4-) + OPC4-CoA | intracellular | 2.3.1.16 | fadA [Sfri_0012] or fadI [Sfri_2677] or MetaCyc_GIXS_12_MONOMER or MetaCyc_GIXS_2774_MONOMER | -
R07891 | CoA + OPC8-3-ketoacyl-CoA ⇌ acetyl-CoA(4-) + OPC6-CoA | intracellular | 2.3.1.16 | fadA [Sfri_0012] or fadI [Sfri_2677] or MetaCyc_GIXS_12_MONOMER or MetaCyc_GIXS_2774_MONOMER | -
R07859 | alpha-linolenate + 1-acylglycerophosphocholine ⇌ a 1,2-diacyl-sn-glycero-3-phosphocholine + H2O | intracellular | 3.1.1.4 | SFRI_RS16460 [Sfri_3189] | -
R07860 | 2-acylglycerophosphocholine + alpha-linolenate ⇌ a 1,2-diacyl-sn-glycero-3-phosphocholine + H2O | intracellular | 3.1.1.32 | SFRI_RS16460 [Sfri_3189] | -
R07893 | H2O + OPC6-trans-2-enoyl-CoA ⇌ OPC6-3-hydroxyacyl-CoA | intracellular | 4.2.1.17, 4.2.1.74 | MetaCyc_GIXS_1394_MONOMER or MetaCyc_GIXS_2120_MONOMER or MetaCyc_GIXS_2840_MONOMER or MetaCyc_GIXS_3453_MONOMER or MetaCyc_GIXS_1393_MONOMER or MetaCyc_GIXS_2119_MONOMER or MetaCyc_GIXS_3627_MONOMER | -
R07894 | H(+) + NADH(2-) + OPC6-3-ketoacyl-CoA ⇌ OPC6-3-hydroxyacyl-CoA + NAD(+) | intracellular | 1.1.1.211, 1.1.1.35 | MetaCyc_GIXS_13_MONOMER or MetaCyc_GIXS_2773_MONOMER | -
R07898 | H(+) + NADH(2-) + OPC4-3-ketoacyl-CoA ⇌ OPC4-3-hydroxyacyl-CoA + NAD(+) | intracellular | 1.1.1.211, 1.1.1.35 | MetaCyc_GIXS_13_MONOMER or MetaCyc_GIXS_2773_MONOMER | -
R07897 | H2O + OPC4-trans-2-enoyl-CoA ⇌ OPC4-3-hydroxyacyl-CoA | intracellular | 4.2.1.17, 4.2.1.74 | MetaCyc_GIXS_1394_MONOMER or MetaCyc_GIXS_2120_MONOMER or MetaCyc_GIXS_2840_MONOMER or MetaCyc_GIXS_3453_MONOMER or MetaCyc_GIXS_1393_MONOMER or MetaCyc_GIXS_2119_MONOMER or MetaCyc_GIXS_3627_MONOMER | -
R07890 | H(+) + NADH(2-) + OPC8-3-ketoacyl-CoA ⇌ OPC8-3-hydroxyacyl-CoA + NAD(+) | intracellular | 1.1.1.211, 1.1.1.35 | MetaCyc_GIXS_13_MONOMER or MetaCyc_GIXS_2773_MONOMER | -
R07889 | H2O + OPC8-trans-2-enoyl-CoA ⇌ OPC8-3-hydroxyacyl-CoA | intracellular | 4.2.1.17, 4.2.1.74 | MetaCyc_GIXS_1394_MONOMER or MetaCyc_GIXS_2120_MONOMER or MetaCyc_GIXS_2840_MONOMER or MetaCyc_GIXS_3453_MONOMER or MetaCyc_GIXS_1393_MONOMER or MetaCyc_GIXS_2119_MONOMER or MetaCyc_GIXS_3627_MONOMER | -

Genes: fadA, fadI, MetaCyc_GIXS_12_MONOMER, MetaCyc_GIXS_2774_MONOMER, SFRI_RS16460, MetaCyc_GIXS_1394_MONOMER, MetaCyc_GIXS_2120_MONOMER, MetaCyc_GIXS_2840_MONOMER, MetaCyc_GIXS_3453_MONOMER, MetaCyc_GIXS_1393_MONOMER, MetaCyc_GIXS_2119_MONOMER, MetaCyc_GIXS_3627_MONOMER, MetaCyc_GIXS_13_MONOMER, MetaCyc_GIXS_2773_MONOMER